One subsystem of iNbom (maureencarey/paradigm), a genome-scale metabolic model of an organism or community that the file does not name: 3 reactions.
The model file names no subsystems; reactions are grouped by the subsystem or pathway that their identifiers have in BiGG, VMH, KEGG or MetaCyc, so a group may be only a fragment of its pathway.

1. Phosphatidate phosphatase(18:1(9Z)/16:0)
   H2O + 1-(9Z)-octadecenoyl,2-hexadecanoyl-sn-glycerol 3-phosphate -> 1,2-Diacyl-sn-glycerol (1-(9Z)-octadecenoyl,2-hexadecanoyl, 18:1(9Z)/16:0) + Phosphate  (cytoplasm)

2. Phosphatidate phosphatase(18:1(9Z)/16:1(9Z))
   H2O + 1-(9Z)-octadecenoyl,2-(9Z)-hexadecenoyl-sn-glycerol 3-phosphate -> 1,2-Diacyl-sn-glycerol (1-(9Z)-octadecenoyl,2-(9Z)-hexadecenoyl, 18:1(9Z)/16:1(9Z)) + Phosphate  (cytoplasm)

3. CDP-diacylglycerol synthase (18:1(9Z)/16:0)
   CTP + H+ + 1-(9Z)-octadecenoyl,2-hexadecanoyl-sn-glycerol 3-phosphate -> CDP-1-(11Z)-octadecenoyl,2-hexadecanoyl-sn-glycerol + Diphosphate  (cytoplasm)

Subsystem: Phosphoglycerolipid metabolism